Pathway: Sulfur cycle - Bordetella pertussis 18323
KEGG pathway bper01320
Organism: Bordetella pertussis 18323 (Prokaryotes > Bacteria > Betaproteobacteria > Bordetella)
Derived from the reference map by orthology, which does not show that the pathway is active here.
Class: Pathway map

[Reactions]
Sulfate => Adenylyl sulfate. ATP + Sulfate <=> Diphosphate + Adenylyl sulfate (R00529, EC 2.7.7.4). Catalysed by sulfate adenylyltransferase subunit 2: cysD (BN118_1309).
Sulfite => Hydrogen sulfide. Hydrogen sulfide + 3 NADP+ + 3 H2O <=> Sulfite + 3 NADPH + 3 H+ (R00858, EC 1.8.1.2). Catalysed by sulfite reductase (NADPH) flavoprotein alpha-component: BN118_1175; sulfite reductase (NADPH) hemoprotein beta-component: cysI (BN118_0140).
Thiosulfate => Tetrathionate. 2 Thiosulfate + 2 Ferricytochrome c <=> Tetrathionate + 2 Ferrocytochrome c (R00029, EC 1.8.2.2). Catalysed by thiosulfate dehydrogenase: BN118_1841.
